A KEGG organism pathway
Organism: Amycolatopsis sp. FBCC-B4732 (Prokaryotes > Bacteria > Actinomycetota > Amycolatopsis)
Derived from the reference map by orthology, which does not show that the pathway is active here.
Only part of this genome's gene assignments is listed here.

Reaction sequence 1
1. Propanoyl-CoA => (S)-Methylmalonyl-CoA. ATP + Propanoyl-CoA + HCO3- <=> ADP + Orthophosphate + (S)-Methylmalonyl-CoA (R01859, EC 6.4.1.3). Catalysed by propionyl-CoA carboxylase beta subunit: MUY14_18645; acetyl-CoA/propionyl-CoA/long-chain acyl-CoA carboxylase, biotin carboxylase, biotin carboxyl carrier protein: MUY14_32130; propionyl-CoA/long-chain acyl-CoA carboxylase carboxyl transferase subunit: MUY14_32075; acyl-CoA carboxylase epsilon subunit: MUY14_32080.
2. (S)-Methylmalonyl-CoA <=> (R)-Methylmalonyl-CoA. (R)-Methylmalonyl-CoA <=> (S)-Methylmalonyl-CoA (R02765, EC 5.1.99.1). Catalysed by methylmalonyl-CoA/ethylmalonyl-CoA epimerase: mce (MUY14_28640).
3. (R)-Methylmalonyl-CoA <=> Succinyl-CoA (R00833, EC 5.4.99.2). Catalysed by methylmalonyl-CoA mutase: scpA (MUY14_32220), MUY14_32225.

Further reactions
- Propenoyl-CoA <=> 3-Hydroxypropionyl-CoA. 3-Hydroxypropionyl-CoA <=> Propenoyl-CoA + H2O (R03045, EC 4.2.1.17). Catalysed by enoyl-CoA hydratase: MUY14_28445, MUY14_33870; 3-hydroxyacyl-CoA dehydrogenase / enoyl-CoA hydratase / 3-hydroxybutyryl-CoA epimerase: MUY14_44845.
- 3-Oxopropanoate => Acetyl-CoA. 3-Oxopropanoate + CoA + NAD+ <=> Acetyl-CoA + CO2 + NADH + H+ (R00705, EC 1.2.1.18, 1.2.1.27). Catalysed by malonate-semialdehyde dehydrogenase (acetylating) / methylmalonate-semialdehyde dehydrogenase: MUY14_03760, MUY14_20115.
- 3-Oxopropanoate => Acetyl-CoA. 3-Oxopropanoate + CoA + NADP+ <=> Acetyl-CoA + CO2 + NADPH + H+ (R00706, EC 1.2.1.18). Catalysed by malonate-semialdehyde dehydrogenase (acetylating) / methylmalonate-semialdehyde dehydrogenase: MUY14_03760, MUY14_20115.
- (2S,3R)-3-Hydroxybutane-1,2,3-tricarboxylate <=> Succinate. (2S,3R)-3-Hydroxybutane-1,2,3-tricarboxylate <=> Pyruvate + Succinate (R00409, EC 4.1.3.30). Catalysed by isocitrate/methylisocitrate lyase: aceA (MUY14_28290).
- Propanoyl-CoA <=> Propionyladenylate. Propionyladenylate + CoA <=> AMP + Propanoyl-CoA (R00926, EC 6.2.1.1). Catalysed by acetyl-CoA synthetase: MUY14_16855, acs (MUY14_39630).
- Propionyladenylate <=> Propanoate. ATP + Propanoate <=> Diphosphate + Propionyladenylate (R01354, EC 6.2.1.1). Catalysed by acetyl-CoA synthetase: MUY14_16855, acs.
- Propanoyl-CoA => 2-Oxobutanoate. 2 Oxidized ferredoxin + 2-Oxobutanoate + CoA <=> 2 Reduced ferredoxin + Propanoyl-CoA + CO2 + 2 H+ (R01199, EC 1.2.7.1). Catalysed by pyruvate ferredoxin oxidoreductase alpha subunit: MUY14_08240; pyruvate ferredoxin oxidoreductase beta subunit: MUY14_08245; pyruvate ferredoxin oxidoreductase gamma subunit: MUY14_08235.
- Thiamin diphosphate + 2-Oxobutanoate => 2-(alpha-Hydroxypropyl)thiamine diphosphate. 2-Oxobutanoate + Thiamin diphosphate <=> 2-(alpha-Hydroxypropyl)thiamine diphosphate + CO2 (R10996, EC 1.2.4.4). Catalysed by 2-oxoisovalerate dehydrogenase E1 component subunit alpha: pdhA (MUY14_37465), pdhA (MUY14_46560); 2-oxoisovalerate dehydrogenase E1 component subunit beta: MUY14_37460, MUY14_46565.
- 2-(alpha-Hydroxypropyl)thiamine diphosphate + Enzyme N6-(lipoyl)lysine <=> Enzyme N6-(S-propyldihydrolipoyl)lysine + Thiamin diphosphate (R10997, EC 1.2.4.4). Catalysed by 2-oxoisovalerate dehydrogenase E1 component subunit alpha: pdhA; 2-oxoisovalerate dehydrogenase E1 component subunit beta: MUY14_37460, MUY14_46565.
- Enzyme N6-(S-propyldihydrolipoyl)lysine => Enzyme N6-(dihydrolipoyl)lysine + Propanoyl-CoA. Propanoyl-CoA + Enzyme N6-(dihydrolipoyl)lysine <=> CoA + Enzyme N6-(S-propyldihydrolipoyl)lysine (R10998, EC 2.3.1.168). Catalysed by 2-oxoisovalerate dehydrogenase E2 component (dihydrolipoyl transacylase): MUY14_37455, MUY14_46570.
- Enzyme N6-(dihydrolipoyl)lysine => Enzyme N6-(lipoyl)lysine. Enzyme N6-(dihydrolipoyl)lysine + NAD+ <=> Enzyme N6-(lipoyl)lysine + NADH + H+ (R07618, EC 1.8.1.4). Catalysed by dihydrolipoyl dehydrogenase: lpdA (MUY14_01880), lpdA (MUY14_25605).
- Propanoate <=> Propanoyl phosphate. ATP + Propanoate <=> ADP + Propanoyl phosphate (R01353, EC 2.7.2.1). Catalysed by acetate kinase: MUY14_07405, MUY14_08485.
- beta-Alanine <=> 3-Oxopropanoate. beta-Alanine + 2-Oxoglutarate <=> 3-Oxopropanoate + L-Glutamate (R00908, EC 2.6.1.19). Catalysed by 4-aminobutyrate aminotransferase: MUY14_44920; 4-aminobutyrate aminotransferase / (S)-3-amino-2-methylpropionate transaminase / 5-aminovalerate transaminase: gabT (MUY14_30800).
- Acetyl-CoA => Malonyl-CoA. ATP + Acetyl-CoA + HCO3- <=> ADP + Orthophosphate + Malonyl-CoA (R00742, EC 6.4.1.2). Catalysed by acetyl-CoA/propionyl-CoA/long-chain acyl-CoA carboxylase, biotin carboxylase, biotin carboxyl carrier protein: MUY14_32130.
- (S)-Methylmalonate semialdehyde => Propanoyl-CoA. (S)-Methylmalonate semialdehyde + CoA + NAD+ <=> Propanoyl-CoA + CO2 + NADH + H+ (R00935, EC 1.2.1.27). Catalysed by malonate-semialdehyde dehydrogenase (acetylating) / methylmalonate-semialdehyde dehydrogenase: MUY14_03760, MUY14_20115.
- Succinate <=> Succinyl-CoA. ATP + Succinate + CoA <=> ADP + Orthophosphate + Succinyl-CoA (R00405, EC 6.2.1.5). Catalysed by succinyl-CoA synthetase alpha subunit: sucD (MUY14_14185), sucD (MUY14_32805); succinyl-CoA synthetase beta subunit: sucC (MUY14_14180), sucC (MUY14_32810).

The pathway described above: Propanoate metabolism - Amycolatopsis sp. FBCC-B4732
KEGG pathway aprt00640
Class: Metabolism > Carbohydrate metabolism

Modules complete in this genome
- Propanoyl-CoA metabolism, propanoyl-CoA => succinyl-CoA (M00741)
